Others in Bacteroides salyersiae WAL 10018
Subsystem of AGORA2 Bacteroides salyersiae WAL 10018, a genome-scale metabolic model of Bacteroides salyersiae WAL 10018, version 2.01. It holds 3 reactions and 3 genes.

1. oxamate transcarbamoylase, EC 2.1.3.5
   Oxalureate + phosphate -> Carbamoyl phosphate + Oxamate  (cytosol)
   Genes: g.29562.CDS.1041
   MetaNetX MNXR4001

2. NADPH protein-disulfide oxidoreductase
   NADP+ + Protein dithiol <-> H+ + NADPH + Protein disulfide  (cytosol)
   Genes: g.29562.CDS.188
   MetaNetX MNXR7442

3. Peptide-methionine thioredoxin-disulfide S-oxidoreductase
   H2O + Peptide-L-methionine + Oxidized thioredoxin <-> Peptide-L-methionine (R)-S-oxide + Reduced thioredoxin  (cytosol)
   Genes: g.29562.CDS.432
   MetaNetX MNXR85179

Genes: g.29562.CDS.1041, g.29562.CDS.188, g.29562.CDS.432